A KEGG organism pathway
Organism: Bradyrhizobium japonicum USDA 6 (Prokaryotes > Bacteria > Alphaproteobacteria > Bradyrhizobium)
Genes are placed on KEGG's reference pathway by orthology. The organism may not use every step.
Only part of this genome's gene assignments is listed here.

[Reactions]
- 2-Oxo-3-hydroxy-4-phosphobutanoate <=> O-Phospho-4-hydroxy-L-threonine. O-Phospho-4-hydroxy-L-threonine + 2-Oxoglutarate <=> 2-Oxo-3-hydroxy-4-phosphobutanoate + L-Glutamate (R05085, EC 2.6.1.52). Catalysed by phosphoserine aminotransferase: BJ6T_19060.
- O-Phospho-4-hydroxy-L-threonine => 4-Hydroxy-L-threonine. O-Phospho-4-hydroxy-L-threonine + H2O <=> 4-Hydroxy-L-threonine + Orthophosphate (R05086, EC 4.2.3.1). Catalysed by threonine synthase: BJ6T_21560.
- Pyridoxal => Pyridoxal phosphate. ATP + Pyridoxal <=> ADP + Pyridoxal phosphate (R00174, EC 2.7.1.35). Catalysed by pyridoxine kinase: BJ6T_55620.
- Pyridoxine => Pyridoxine phosphate. ATP + Pyridoxine <=> ADP + Pyridoxine phosphate (R01909, EC 2.7.1.35). Catalysed by pyridoxine kinase: BJ6T_55620.
- Pyridoxamine => Pyridoxamine phosphate. ATP + Pyridoxamine <=> ADP + Pyridoxamine phosphate (R02493, EC 2.7.1.35). Catalysed by pyridoxine kinase: BJ6T_55620.

Name of this pathway: Vitamin B6 metabolism - Bradyrhizobium japonicum USDA 6
KEGG pathway bju00750
Class: Metabolism > Metabolism of cofactors and vitamins
